Cardiolipin Biosynthesis CL(18:0/22:5(7Z,10Z,13Z,16Z,19Z)/20:3(11Z,14Z,17Z)/20:4(5Z,8Z,11Z,14Z)) (SMP0651455)

Organism: Rattus norvegicus
Category: Metabolite Pathway / Metabolic

Summary:
Cardiolipin (CL) is an important component of the inner mitochondrial membrane where it constitutes about 20% of the total lipid composition. It is essential for the optimal function of numerous enzymes that are involved in mitochondrial energy metabolism (Wikipedia). Cardiolipin biosynthesis occurs mainly in the mitochondria, but there also exists an alternative synthesis route for CDP-diacylglycerol that takes place in the endoplasmic reticulum. This second route may supplement this pathway. All membrane-localized enzymes are coloured dark green in the image. First, dihydroxyacetone phosphate (or glycerone phosphate) from glycolysis is used by the cytosolic enzyme glycerol-3-phosphate dehydrogenase [NAD(+)] to synthesize sn-glycerol 3-phosphate. Second, the mitochondrial outer membrane enzyme glycerol-3-phosphate acyltransferase esterifies an acyl-group to the sn-1 position of sn-glycerol 3-phosphate to form 1-acyl-sn-glycerol 3-phosphate (lysophosphatidic acid or LPA). Third, the enzyme 1-acyl-sn-glycerol-3-phosphate acyltransferase converts LPA into phosphatidic acid (PA or 1,2-diacyl-sn-glycerol 3-phosphate) by esterifying an acyl-group to the sn-2 position of the glycerol backbone. PA is then transferred to the inner mitochondrial membrane to continue cardiolipin synthesis. Fourth, magnesium-dependent phosphatidate cytidylyltransferase catalyzes the conversion of PA into CDP-diacylglycerol. Fifth, CDP-diacylglycerol--glycerol-3-phosphate 3-phosphatidyltransferase synthesizes phosphatidylglycerophosphate (PGP). Sixth, phosphatidylglycerophosphatase and protein-tyrosine phosphatase dephosphorylates PGP to form phosphatidylglycerol (PG). Last, cardiolipin synthase catalyzes the synthesis of cardiolipin by transferring a phosphatidyl group from a second CDP-diacylglycerol to PG. It requires a divalent metal cation cofactor.

References:
PMID 15057822, PMID 22673903, PMID 15489334, PMID 15632090